# Cardiolipin Biosynthesis CL(10:0/16:0/17:0/i-17:0) (SMP0178163)

Organism: Homo sapiens
Category: Metabolite Pathway / Metabolic

## Summary
Cardiolipin (CL) is an important component of the inner mitochondrial membrane where it constitutes about 20% of the total lipid composition. It is essential for the optimal function of numerous enzymes that are involved in mitochondrial energy metabolism (Wikipedia). Cardiolipin biosynthesis occurs mainly in the mitochondria, but there also exists an alternative synthesis route for CDP-diacylglycerol that takes place in the endoplasmic reticulum. This second route may supplement this pathway. All membrane-localized enzymes are coloured dark green in the image. First, dihydroxyacetone phosphate (or glycerone phosphate) from glycolysis is used by the cytosolic enzyme glycerol-3-phosphate dehydrogenase [NAD(+)] to synthesize sn-glycerol 3-phosphate. Second, the mitochondrial outer membrane enzyme glycerol-3-phosphate acyltransferase esterifies an acyl-group to the sn-1 position of sn-glycerol 3-phosphate to form 1-acyl-sn-glycerol 3-phosphate (lysophosphatidic acid or LPA). Third, the enzyme 1-acyl-sn-glycerol-3-phosphate acyltransferase converts LPA into phosphatidic acid (PA or 1,2-diacyl-sn-glycerol 3-phosphate) by esterifying an acyl-group to the sn-2 position of the glycerol backbone. PA is then transferred to the inner mitochondrial membrane to continue cardiolipin synthesis. Fourth, magnesium-dependent phosphatidate cytidylyltransferase catalyzes the conversion of PA into CDP-diacylglycerol. Fifth, CDP-diacylglycerol--glycerol-3-phosphate 3-phosphatidyltransferase synthesizes phosphatidylglycerophosphate (PGP). Sixth, phosphatidylglycerophosphatase and protein-tyrosine phosphatase dephosphorylates PGP to form phosphatidylglycerol (PG). Last, cardiolipin synthase catalyzes the synthesis of cardiolipin by transferring a phosphatidyl group from a second CDP-diacylglycerol to PG. It requires a divalent metal cation cofactor.

## References
PMID 16678169, PMID 21173190, PMID 22409430, PMID 18238778, PMID 16460752, PMID 24549054, PMID 7772607, PMID 14702039, PMID 17974005